Pathway: Protein export - Salmonella enterica subsp. enterica serovar Javiana
KEGG pathway senj03060
Organism: Salmonella enterica subsp. enterica serovar Javiana (Prokaryotes > Bacteria > Enterobacteria > Salmonella)
Genes are placed on KEGG's reference pathway by orthology. The organism may not use every step.
Class: Genetic Information Processing > Folding, sorting and degradation

The protein export is the active transport of proteins from the cytoplasm to the exterior of the cell, or to the periplasmic compartment in Gram-negative bacteria. The sec dependent pathway is the general protein export system that transports newly synthesized proteins into or across the cell membrane. The translocation channel is formed from a conserved trimeric membrane protein complex, called the Sec61/SecY complex. The twin-arginine translocation (Tat) pathway is another protein transport system that transports folded proteins in bacteria, archaea, and chloroplasts. Many Tat systems comprise three functionally different membrane proteins, TatA, TatB, and TatC, but TatA and TatE seem to have overlapping functions, with TatA having by far the more important role.

Genes
* secY (CFSAN001992_16475): preprotein translocase subunit SecY [K03076]
* secE (CFSAN001992_13015): preprotein translocase subunit SecE [K03073]
* secG (CFSAN001992_17090): preprotein translocase subunit SecG [K03075]
* secD (CFSAN001992_09150): preprotein translocase subunit SecD [K03072]
* secF (CFSAN001992_09145): preprotein translocase subunit SecF [K03074]
* yajC (CFSAN001992_09155): preprotein translocase subunit YajC [K03210]
* CFSAN001992_14415: membrane protein insertase [K03217]
* CFSAN001992_10325: preprotein translocase subunit SecA [K03070; EC 7.4.2.8]
* CFSAN001992_15145: preprotein translocase subunit SecB [K03071]
* CFSAN001992_10330: SecA regulator SecM [K13301]
* CFSAN001992_20055: signal recognition particle protein [K03106; EC 3.6.5.4]
* CFSAN001992_15785: signal recognition particle-docking protein FtsY [K03110]
* CFSAN001992_01420: arsenical pump-driving ATPase [K01551; EC 7.3.2.7, 7.3.-.-]
* tatA (CFSAN001992_13815): twin arginine translocase protein [K03116]
* CFSAN001992_13810: sec-independent translocase [K03117]
* CFSAN001992_13805: twin-arginine protein translocation system subunit TatC [K03118]
* tatE (CFSAN001992_08170): twin arginine translocase protein E [K03425]
* CFSAN001992_20630: signal peptidase I [K03100; EC 3.4.21.89]
* lspA (CFSAN001992_10795): lipoprotein signal peptidase [K03101; EC 3.4.23.36]
